One subsystem of AGORA2 Salmonella enterica subsp enterica serovar Enteritidis str CDC 2010K 0956, a genome-scale metabolic model of Salmonella enterica subsp enterica serovar Enteritidis str CDC 2010K 0956, version 2.01: 75 reactions and 42 genes.

reaction | equation | compartment | EC | gene rule | PMID
2,3-Cyclic UMP 3-nucleotidohydrolase | 2,3-cyclic UMP(1-) + Water -> 3-UMP(2-) + proton | cytosol | 3.1.4.16 | SEEE0956_RS41885 | -
2,3-Cyclic CMP 3-nucleotidohydrolase | 2,3-Cyclic CMP + Water -> 3-cmp + proton | cytosol | 3.1.4.16 | SEEE0956_RS41885 | -
2,3-Cyclic AMP 3-nucleotidohydrolase | 2,3-Cyclic AMP + Water -> 3-AMP(2-) + proton | cytosol | 3.1.4.16 | SEEE0956_RS41885 | -
2,3-Cyclic GMP 3-nucleotidohydrolase | 2,3-Cyclic GMP + Water -> 3-GMP + proton | cytosol | 3.1.4.16 | SEEE0956_RS41885 | -
Adenylate Kinase | AMP + ATP <-> 2 ADP | cytosol | 2.7.4.3 | 886723.3.4091_17.peg | -
adenylate kinase (Inorganic triphosphate) | AMP + triphosphate(5-) <-> ADP + Diphosphate | cytosol | 2.7.4.3 | SEEE0956_RS43290 | -
Adentylate Kinase (GTP) | AMP + GTP <-> ADP + GDP | cytosol | 2.7.4.10, 2.7.4.4 | 886723.3.4091_17.peg | -
Adenylate Cyclase | ATP -> 3,5-cyclic AMP(1-) + Diphosphate | cytosol | 4.6.1.1 | (SEEE0956_RS24955 or SEEE0956_RS29125) or (SEEE0956_RS24955 or SEEE0956_RS29125) | -
ADPribose Diphosphatase | ADPribose + Water -> AMP + 2 proton + alpha-D-Ribose 5-phosphate | cytosol | 3.6.1.13 | SEEE0956_RS29045 | -
AMP nucleosidase | AMP + Water -> Adenine + alpha-D-Ribose 5-phosphate | cytosol | 3.2.2.4 | SEEE0956_RS35870 | -
Purine-Nucleoside Phosphorylase (Adenosine) | Adenosine + hydrogenphosphate <-> Adenine + alpha-D-Ribose 1-phosphate | cytosol | 2.4.2.1 | SEEE0956_RS40810 or SEEE0956_RS24220 | -
Purine-Nucleoside Phosphorylase (Xanthosine) | hydrogenphosphate + xanthosine <-> alpha-D-Ribose 1-phosphate + Xanthine | cytosol | 2.4.2.-, 2.4.2.1 | SEEE0956_RS40810 or SEEE0956_RS24220 | -
Ap4A hydrolase | P(1),P(4)-bis(5-adenosyl) tetraphosphate(4-) + Water -> 2 ADP + 2 proton | cytosol | 3.6.1.41 | SEEE0956_RS46270 | -
3, 5-Bisphosphate Nucleotidase | Water + adenosine 3,5-bismonophosphate(4-) -> AMP + hydrogenphosphate | cytosol | 3.1.3.7, 3.1.3.97 | SEEE0956_RS41890 | -
ATPcytidine 5-Phosphotransferase | ATP + Cytidine -> ADP + CMP + proton | cytosol | 2.7.1.213, 2.7.1.48 | SEEE0956_RS44675 | -
cytidine kinase (GTP) | Cytidine + GTP -> CMP + GDP + proton | cytosol | 2.7.1.213, 2.7.1.48 | SEEE0956_RS44675 | -
Cytidylate Kinase (CMP) | ATP + CMP <-> ADP + CDP | cytosol | 2.7.4.14, 2.7.4.25 | SEEE0956_RS34650 | -
adenylate kinase (CTP) | AMP + CTP <-> ADP + CDP | cytosol | - | 886723.3.4091_17.peg | -
Nucleoside-Diphosphate Kinase (ATP:CDP) | ATP + CDP <-> ADP + CTP | cytosol | 2.7.4.6 | SEEE0956_RS38390 | -
dCTP deaminase | CTP + Water + proton -> Ammonium + UTP | cytosol | 3.5.4.13 | SEEE0956_RS44670 | -
CTP Synthase (NH3) | ATP + Ammonium + UTP -> ADP + CTP + 2 proton + hydrogenphosphate | cytosol | 6.3.4.2 | SEEE0956_RS27535 | -
ribonucleoside-triphosphate reductase (CTP) | CTP + Reduced thioredoxin -> dCTP + Water + Oxidized thioredoxin | cytosol | 1.17.4.2 | SEEE0956_RS42030 | -
adenylate kinase (dCTP) | AMP + dCTP <-> ADP + dCDP | cytosol | - | 886723.3.4091_17.peg | -
Cytidylate Kinase (dCMP) | ATP + dCMP <-> ADP + dCDP | cytosol | 2.7.4.13, 2.7.4.14, 2.7.4.25 | SEEE0956_RS34650 | -
Nucleoside-Diphosphate Kinase (ATP:dCDP) | ATP + dCDP <-> ADP + dCTP | cytosol | 2.7.4.6 | SEEE0956_RS38390 | -
dCTP deaminase | dCTP + Water + proton -> dUTP + Ammonium | cytosol | 3.5.4.13 | SEEE0956_RS44670 | -
adenylate kinase (dUTP) | AMP + dUTP <-> ADP + dUDP | cytosol | - | 886723.3.4091_17.peg | -
Nucleoside-Diphosphate Kinase (ATP:dUDP) | ATP + dUDP <-> ADP + dUTP | cytosol | 2.7.4.6 | SEEE0956_RS38390 | -
UTPcytidine 5-phosphotransferase | Cytidine + UTP -> CMP + proton + UDP | cytosol | 2.7.1.48 | SEEE0956_RS44675 | -
Nucleoside-Diphosphate Kinase (ATP:UDP) | ATP + UDP <-> ADP + UTP | cytosol | 2.7.4.6 | 886723.3.3018_16.peg | -
ribonucleoside-triphosphate reductase (UTP) | Reduced thioredoxin + UTP -> dUTP + Water + Oxidized thioredoxin | cytosol | 1.17.4.2 | SEEE0956_RS42030 | -
Uridine triphosphate:AMP phosphotransferase | AMP + UTP <-> ADP + UDP | cytosol | 2.7.4.10 | 886723.3.4091_17.peg | -
Ribonucleoside-Diphosphate Reductase (CDP) | CDP + Reduced thioredoxin -> dCDP + Water + Oxidized thioredoxin | cytosol | 1.17.4.1 | SEEE0956_RS25545 or (SEEE0956_RS26825 and SEEE0956_RS26835 and SEEE0956_RS26830) or SEEE0956_RS25540 | -
Deoxyguanylate Kinase (dGMP:ATP) | ATP + dGMP <-> ADP + dGDP | cytosol | 2.7.4.12, 2.7.4.13, 2.7.4.8 | SEEE0956_RS36195 | -
adenylate kinase (dGTP) | AMP + dGTP <-> ADP + dGDP | cytosol | - | 886723.3.4091_17.peg | -
Nucleoside-Diphosphate Kinase (ATP:dGDP) | ATP + dGDP <-> ADP + dGTP | cytosol | 2.7.4.6 | SEEE0956_RS38390 | -
Deoxyuridine Kinase (ATP:Deoxyuridine) | ATP + Deoxyuridine -> ADP + dUMP + proton | cytosol | 2.7.1.145, 2.7.1.21 | SEEE0956_RS30875 | -
Thymidylate Synthase | dUMP + 5,10-Methylenetetrahydrofolate -> 7,8-Dihydrofolate + dTMP | cytosol | 2.1.1.45 | 886723.3.744_20.peg | -
DTMP Kinase | ATP + dTMP -> ADP + dTDP | cytosol | 2.7.4.12, 2.7.4.13, 2.7.4.9 | SEEE0956_RS39495 | -
adenylate kinase (dTTP) | AMP + dTTP <-> ADP + dTDP | cytosol | - | 886723.3.4091_17.peg | -
Nucleoside-Diphosphate Kinase (ATP:dTDP) | ATP + dTDP <-> ADP + dTTP | cytosol | 2.7.4.6 | SEEE0956_RS38390 | -
Deoxyuridine Phosphorylase | Deoxyuridine + hydrogenphosphate <-> 2-Deoxy-D-ribose 1-phosphate + uracil | cytosol | 2.4.2.1, 2.4.2.2, 2.4.2.3, 2.4.2.4 | SEEE0956_RS40810 | -
guanosine-5-triphosphate,3-diphosphate diphosphatase | Guanosine 3-diphosphate 5-triphosphate + Water -> proton + hydrogenphosphate + Guanosine 3,5-bis(diphosphate) | cytosol | 3.6.1.40 | SEEE0956_RS24830 | -
guanosine-3,5-bis(diphosphate) 3-diphosphatase | Water + Guanosine 3,5-bis(diphosphate) -> GDP + Diphosphate | cytosol | 3.1.7.2 | SEEE0956_RS27580 or SEEE0956_RS36205 | -
Inosine hydrolase | Water + Inosine -> Hypoxanthine + D-ribose | cytosol | 3.2.2.8 | SEEE0956_RS40425 | -
Nucleoside-Diphosphate Kinase (ATP:GDP) | ATP + GDP <-> ADP + GTP | cytosol | 2.7.4.6 | SEEE0956_RS38390 | -
5-Nucleotidase (dAMP) | dAMP(2-) + Water -> 2-deoxyadenosine + hydrogenphosphate | cytosol | 3.1.3.5, 3.1.3.89 | SEEE0956_RS33760 or SEEE0956_RS40520 | -
Deoxyadenosine Deaminase | 2-deoxyadenosine + Water + proton -> Deoxyinosine + Ammonium | cytosol | 3.5.4.4 | SEEE0956_RS37335 | -
5-Nucleotidase (AMP) | AMP + Water -> Adenosine + hydrogenphosphate | cytosol | 3.1.3.5 | SEEE0956_RS40520 or SEEE0956_RS33760 | -
5-Nucleotidase (dGMP) | dGMP + Water -> Deoxyguanosine + hydrogenphosphate | cytosol | 3.1.3.5, 3.1.3.89 | SEEE0956_RS33760 or SEEE0956_RS40520 | -
Ribonucleoside-Diphosphate Reductase (ADP) | ADP + Reduced thioredoxin -> dADP + Water + Oxidized thioredoxin | cytosol | 1.17.4.1 | SEEE0956_RS25545 or (SEEE0956_RS26825 and SEEE0956_RS26835 and SEEE0956_RS26830) or SEEE0956_RS25540 | -
adenylate kinase (dATP) | AMP + dATP <-> ADP + dADP | cytosol | - | 886723.3.4091_17.peg | -
guanylate kinase (GMPdATP) | dATP + GMP <-> dADP + GDP | cytosol | 2.7.4.8 | SEEE0956_RS36195 | -
Nucleoside-Diphosphate Kinase (ATP:dADP) | ATP + dADP <-> ADP + dATP | cytosol | 2.7.4.6 | SEEE0956_RS38390 | -
ATP:AMP Phosphotransferase Ec:2.7.4.11 | ATP + dAMP(2-) <-> ADP + dADP | cytosol | 2.7.4.11 | SEEE0956_RS43290 | -
Ribonucleoside-Diphosphate Reductase (GDP) | GDP + Reduced thioredoxin -> dGDP + Water + Oxidized thioredoxin | cytosol | 1.17.4.1 | SEEE0956_RS25545 or (SEEE0956_RS26830 and SEEE0956_RS26835 and SEEE0956_RS26825) or SEEE0956_RS25540 | -
Ribonucleoside-Diphosphate Reductase (UDP) | Reduced thioredoxin + UDP -> dUDP + Water + Oxidized thioredoxin | cytosol | 1.17.4.1 | SEEE0956_RS25545 or (SEEE0956_RS26825 and SEEE0956_RS26835 and SEEE0956_RS26830) or SEEE0956_RS25540 | -
ribonucleoside-triphosphate reductase (ATP) | ATP + Reduced thioredoxin -> dATP + Water + Oxidized thioredoxin | cytosol | 1.17.4.2 | SEEE0956_RS42030 | -
ribonucleoside-triphosphate reductase (GTP) | GTP + Reduced thioredoxin -> dGTP + Water + Oxidized thioredoxin | cytosol | 1.17.4.2 | SEEE0956_RS42030 | -
Sulfate Adenylyltransferase | ATP + proton + sulfate -> 5-adenylyl sulfate(2-) + Diphosphate | cytosol | 2.7.7.4 | 886723.3.664_9.peg or 886723.3.665_10.peg | -
Adenylyl-Sulfate Kinase | 5-adenylyl sulfate(2-) + ATP -> ADP + proton + Phosphoadenosine phosphosulfate | cytosol | 2.7.1.25 | 886723.3.663.peg | -
Thymidine Kinase (ATP:Thymidine) | ATP + Thymidine -> ADP + dTMP + proton | cytosol | 2.7.1.145, 2.7.1.21 | SEEE0956_RS30875 | -
uridylate kinase (UMP) | ATP + UMP -> ADP + UDP | cytosol | 2.7.4.22 | - | -
Adenylosuccinate Synthase | L-aspartate + GTP + IMP -> N6-(1,2-Dicarboxyethyl)-AMP + GDP + 2 proton + hydrogenphosphate | cytosol | 6.3.4.4 | 886723.3.3748.peg | -
ITPcytidine 5-phosphotransferase | Cytidine + ITP(3-) -> CMP + proton + IDP(3-) | cytosol | 2.7.4.14 | SEEE0956_RS34650 | -
Nucleoside-Diphosphate Kinase (ATP:IDP) | ATP + IDP(3-) <-> ADP + ITP(3-) | cytosol | 2.7.4.6 | SEEE0956_RS38390 | -
Guanylate Kinase (GMP:ATP) | ATP + GMP <-> ADP + GDP | cytosol | 2.7.4.8 | SEEE0956_RS36195 | -
GMP Reductase | GMP + 2 proton + Nicotinamide adenine dinucleotide phosphate - reduced -> IMP + Nicotinamide adenine dinucleotide phosphate + Ammonium | cytosol | 1.7.1.7 | 886723.3.4663.peg | -
IMP Dehydrogenase | Water + IMP + Nicotinamide adenine dinucleotide -> proton + Nicotinamide adenine dinucleotide - reduced + Xanthosine 5-phosphate | cytosol | 1.1.1.205 | 886723.3.92_19.peg | -
GMP Synthase | ATP + L-glutamine + Water + Xanthosine 5-phosphate -> AMP + L-glutamate + GMP + 2 proton + Diphosphate | cytosol | 6.3.5.2 | 886723.3.93_17.peg | -
5-Nucleotidase (GMP) | GMP + Water -> Guanosine + hydrogenphosphate | cytosol | 3.1.3.5 | SEEE0956_RS33760 or SEEE0956_RS40520 | -
Guanosine ribohydrolase | Guanosine + Water -> Guanine + D-ribose | cytosol | 3.2.2.1 | SEEE0956_RS40425 | -
guanosine kinase | ATP + Guanosine -> ADP + GMP + proton | cytosol | 2.7.1.73 | SEEE0956_RS43305 | -
5-Nucleotidase (XMP) | Water + Xanthosine 5-phosphate -> hydrogenphosphate + xanthosine | cytosol | 3.1.3.5 | SEEE0956_RS40520 or SEEE0956_RS33760 | -
Xanthosine hydrolase | Water + xanthosine -> D-ribose + Xanthine | cytosol | 3.2.2.8 | SEEE0956_RS40425 | -

Subsystem: Nucleotide interconversion